# De Novo Triacylglycerol Biosynthesis TG(a-25:0/20:0/16:0) (SMP0039001, PW039905)

Organism: Homo sapiens
Category: Metabolic

## Summary
A triglyceride (TG, triacylglycerol, TAG, or triacylglyceride) is an ester derived from glycerol and three fatty acids. Triglycerides are the main constituents of body fat in humans and other animals, as well as vegetable fat. They are also present in the blood to enable the bidirectional transference of adipose fat and blood glucose from the liver, and are a major component of human skin oils. (Wikipedia) De novo biosynthesis of triglycerides is also known as the phosphatidic acid pathway, and it is mainly associated with the liver and adipose tissue. All membrane-localized enzymes are coloured dark green in the image. First, dihydroxyacetone phosphate (or glycerone phosphate) from glycolysis is used by the cytosolic enzyme glycerol-3-phosphate dehydrogenase [NAD(+)] to synthesize sn-glycerol 3-phosphate. Second, the mitochondrial outer membrane enzyme glycerol-3-phosphate acyltransferase esterifies an acyl-group to the sn-1 position of sn-glycerol 3-phosphate to form 1-acyl-sn-glycerol 3-phosphate (lysophosphatidic acid or LPA). The next three steps are localized to the endoplasmic reticulum membrane. The enzyme 1-acyl-sn-glycerol-3-phosphate acyltransferase converts LPA into phosphatidic acid (1,2-diacyl-sn-glycerol 3-phosphate) by esterifying an acyl-group to the sn-2 position of the glycerol backbone. Next, magnesium-dependent phosphatidate phosphatase catalyzes the conversion of phosphatidic acid into diacylglycerol. Last, the enzyme diacylglycerol O-acyltransferase synthesizes triacylglycerol from diacylglycerol and a fatty acyl-CoA.

## Proteins
Glycerol-3-phosphate acyltransferase 1, mitochondrial (GPAM, Q9HCL2); Glycerol-3-phosphate dehydrogenase [NAD(+)], cytoplasmic (GPD1, P21695); 1-acyl-sn-glycerol-3-phosphate acyltransferase alpha (AGPAT1, Q99943); Diacylglycerol O-acyltransferase 1 (DGAT1, O75907); Phosphatidate phosphatase LPIN1 (LPIN1, Q14693)

## Metabolites
Anteisopentacosanoyl-CoA; Coenzyme A; DG(a-25:0/20:0/0:0); Dihydroxyacetone phosphate; Eicosanoyl-CoA; Glycerol 3-phosphate; Hydrogen Ion; LPA(a-25:0/0:0); NAD; NADH; PA(a-25:0/20:0); Palmityl-CoA; Phosphate; TG(a-25:0/20:0/16:0); Water

## Steps
1. NADH + Dihydroxyacetone phosphate + Hydrogen Ion => NAD + Glycerol 3-phosphate; enzyme: Glycerol-3-phosphate dehydrogenase [NAD(+)], cytoplasmic (GPD1)
2. Anteisopentacosanoyl-CoA + Glycerol 3-phosphate => Coenzyme A + LPA(a-25:0/0:0); enzyme: Glycerol-3-phosphate acyltransferase 1, mitochondrial (GPAM)
3. Eicosanoyl-CoA + LPA(a-25:0/0:0) => Coenzyme A + PA(a-25:0/20:0); enzyme: 1-acyl-sn-glycerol-3-phosphate acyltransferase alpha (AGPAT1)
4. Water + PA(a-25:0/20:0) => DG(a-25:0/20:0/0:0) + Phosphate; enzyme: Phosphatidate phosphatase LPIN1 (LPIN1)
5. Palmityl-CoA + DG(a-25:0/20:0/0:0) => Coenzyme A + TG(a-25:0/20:0/16:0); enzyme: Diacylglycerol O-acyltransferase 1 (DGAT1)

## Linked pathways
Glycolysis via Dihydroxyacetone phosphate

## References
PMID 18238778, PMID 21873652, PMID 16214399, PMID 8944226, PMID 24549054, PMID 7772607, PMID 14702039, PMID 17974005